Tetrahydrobiopterin metabolism in Veillonella parvula Te3, DSM 2008
Subsystem of AGORA 1.03 Veillonella parvula Te3, DSM 2008, a genome-scale metabolic model of Veillonella parvula Te3, DSM 2008. It holds 3 reactions and 3 genes.

1. 6, 7-Dihydropteridine Reductase, EC 1.5.1.34
   6,7-dihydrobiopterin + H+ + NADH -> NAD+ + 5,6,7,8-tetrahydrobiopterin  (cytosol)
   Genes: 479436.15.peg.321

2. GTP Cyclohydrolase I, EC 3.5.4.16
   GTP + H2O -> 7,8-dihydroneopterin 3-triphosphate(4-) + Formate + H+  (cytosol)
   Genes: 479436.15.peg.1184 or 479436.15.peg.490

3. NADPH:6, 7-Dihydropteridine Oxidoreductase Ec:1.5.1.34
   6,7-dihydrobiopterin + H+ + NADPH -> NADP+ + 5,6,7,8-tetrahydrobiopterin  (cytosol)
   Genes: 479436.15.peg.321